filtered-Reactions.tbl (DriesClose/Validation-PaRMMoSaHN): anteiso-branched-chain fatty acid biosynthesis
Organism: an organism or community that the file does not name
45 reactions and 9 genes.

reaction | equation | compartment | EC | gene rule | PMID
rxn00806_c0: L-Leucine:2-oxoglutarate aminotransferase | 2-Oxoglutarate + L-Leucine <-> L-Glutamate + 4MOP | cytosol | 2.6.1.42 | KDHFCO_06155 | -
rxn00903_c0: L-Valine:2-oxoglutarate aminotransferase | 2-Oxoglutarate + L-Valine <-> L-Glutamate + 3-Methyl-2-oxobutanoate | cytosol | 2.6.1.42 | KDHFCO_06155 | -
rxn01575_c0: L-Isoleucine:2-oxoglutarate aminotransferase | 2-Oxoglutarate + L-Isoleucine <-> L-Glutamate + 3MOP | cytosol | 2.6.1.42 | KDHFCO_06155 | -
rxn02269_c0: (S)-3-methyl-2-oxopentanoate:NAD+ 2-oxidoreductase (CoA-methylbutanoylating) | NAD + CoA + 3MOP -> CO2 + NADH + 2-Methylbutyryl-CoA | cytosol | 1.2.1.25 | KDHFCO_00395 and KDHFCO_00400 | -
rxn00899_c0: 3-methyl-2-oxobutanoate:NAD+ oxidoreductase (CoA-mehtylpropanoylating) | NAD + CoA + 3-Methyl-2-oxobutanoate -> CO2 + NADH + Isobutyryl-CoA | cytosol | 1.2.1.25 | KDHFCO_00395 and KDHFCO_00400 | -
rxn01207_c0: 4-methyl-2-oxopentanoate:NAD+ oxidoreductase (CoA-mehtylpropanoylating) | NAD + CoA + 4MOP -> CO2 + NADH + Isovaleryl-CoA | cytosol | 1.2.1.25 | KDHFCO_00395 and KDHFCO_00400 | -
rxn05324_c0: Dodecanoyl-[acyl-carrier protein]:malonyl-CoA C-acyltransferase(decarboxylating, oxoacyl- and enoyl-reducing) | H+ + NADH + (2E)-Dodecenoyl-[acp] -> NAD + Dodecanoyl-ACP | cytosol | 1.3.1.9 | KDHFCO_02875 or KDHFCO_09475 | -
rxn05345_c0: dodecanoyl-[acyl-carrier-protein]:malonyl-[acyl-carrier-protein] C-acyltransferase (decarboxylating) | H+ + Dodecanoyl-ACP + Malonyl-acyl-carrierprotein- -> CO2 + 3-oxotetradecanoyl-acp + ACP | cytosol | 2.3.1.180 | KDHFCO_09245 or KDHFCO_09265 or KDHFCO_09475 | -
rxn05329_c0: (3R)-3-Hydroxybutanoyl-[acyl-carrier-protein] hydro-lyase | (R)-3-Hydroxybutanoyl-[acyl-carrier protein] -> H2O + But-2-enoyl-[acyl-carrier protein] | cytosol | 4.2.1.59, 4.2.1.58, 4.2.1.60, 4.2.1.61 | KDHFCO_02870 or KDHFCO_09235 | -
rxn05322_c0: Butyryl-[acyl-carrier protein]:malonyl-CoA C-acyltransferase(decarboxylating, oxoacyl- and enoyl-reducing) | H+ + NADH + But-2-enoyl-[acyl-carrier protein] -> NAD + Butyryl-ACP | cytosol | 1.3.1.9 | KDHFCO_02875 or KDHFCO_09475 | -
rxn05346_c0: butyryl-[acyl-carrier protein]:malonyl-[acyl-carrier-protein] C-acyltransferase (decarboxylating) | H+ + Butyryl-ACP + Malonyl-acyl-carrierprotein- -> CO2 + 3-Oxohexanoyl-[acp] + ACP | cytosol | 2.3.1.180 | KDHFCO_09245 or KDHFCO_09265 or KDHFCO_09475 | -
rxn07981_c0: 3-hydroxyacyl-[acyl-carrier-protein] dehydratase (n-C4:0) | (R)-3-Hydroxyacyl-[acyl-carrier protein] <-> H2O + But-2-enoyl-[acyl-carrier protein] | cytosol | 4.2.1.59, 4.2.1.58, 4.2.1.60, 4.2.1.61 | KDHFCO_02870 or KDHFCO_09235 | -
rxn05330_c0: (3R)-3-Hydroxybutanoyl-[acyl-carrier-protein] hydro-lyase | D-3-Hydroxyhexanoyl-[acp] <-> H2O + (2E)-Hexenoyl-[acp] | cytosol | 4.2.1.59, 4.2.1.58, 4.2.1.60, 4.2.1.61 | KDHFCO_02870 or KDHFCO_09235 or KDHFCO_09475 | -
rxn05326_c0: Hexanoyl-[acyl-carrier protein]:malonyl-CoA C-acyltransferase(decarboxylating, oxoacyl- and enoyl-reducing) | H+ + NADH + (2E)-Hexenoyl-[acp] -> NAD + Hexanoyl-ACP | cytosol | 1.3.1.9 | KDHFCO_02875 or KDHFCO_09475 | -
rxn05350_c0: hexanoyl-[acyl-carrier protein]:malonyl-[acyl-carrier-protein] C-acyltransferase (decarboxylating) | H+ + Hexanoyl-ACP + Malonyl-acyl-carrierprotein- -> CO2 + 3-oxooctanoyl-acp + ACP | cytosol | 2.3.1.180 | KDHFCO_09245 or KDHFCO_09265 or KDHFCO_09475 | -
rxn05357_c0: Hexanoyl-[acyl-carrier protein]:oxoacyl- and enoyl-reducing and thioester-hydrolysing) | H+ + NADPH + (2E)-Hexenoyl-[acp] -> NADP + Hexanoyl-ACP | cytosol | 1.3.1.10, 1.3.1.104, 1.3.1.39 | KDHFCO_02875 or KDHFCO_09475 | -
rxn05332_c0: (3R)-3-Hydroxypalmitoyl-[acyl-carrier-protein] hydro-lyase | R-3-hydroxypalmitoyl-acyl-carrierprotein- <-> H2O + (2E)-Hexadecenoyl-[acp] | cytosol | 4.2.1.59, 4.2.1.58, 4.2.1.60, 4.2.1.61 | KDHFCO_02870 or KDHFCO_09235 or KDHFCO_09475 | -
rxn05328_c0: Hexadecanoyl-[acyl-carrier protein]:malonyl-CoA C-acyltransferase(decarboxylating, oxoacyl- and enoyl-reducing) | H+ + NADH + (2E)-Hexadecenoyl-[acp] -> NAD + hexadecanoyl-acp | cytosol | 1.3.1.9 | KDHFCO_02875 or KDHFCO_09475 | -
rxn08392_c0: trans hexadecenoyl-[acp] reductase | H+ + NADH + (2E)-Hexadecenoyl-[acp] -> NAD + Palmitoyl-ACP | cytosol | 1.3.1.9 | KDHFCO_02875 | -
rxn08393_c0: trans hexadecenoyl-[acp] reductase (NADPH, B-specific) | H+ + NADPH + (2E)-Hexadecenoyl-[acp] <-> NADP + Palmitoyl-ACP | cytosol | 1.3.1.10, 1.3.1.104, 1.3.1.39 | KDHFCO_02875 | -
rxn05333_c0: (3R)-3-Hydroxybutanoyl-[acyl-carrier-protein] hydro-lyase | (R)-3-Hydroxydecanoyl-[acyl-carrier protein] <-> H2O + (2E)-Decenoyl-[acp] | cytosol | 4.2.1.59, 4.2.1.58, 4.2.1.60, 4.2.1.61 | KDHFCO_02870 or KDHFCO_09235 or KDHFCO_09475 | -
rxn05327_c0: Decanoyl-[acyl-carrier protein]:malonyl-CoA C-acyltransferase(decarboxylating, oxoacyl- and enoyl-reducing) | H+ + NADH + (2E)-Decenoyl-[acp] -> NAD + Decanoyl-ACP | cytosol | 1.3.1.9 | KDHFCO_02875 or KDHFCO_09475 | -
rxn05348_c0: Decanoyl-[acyl-carrier protein]:malonyl-[acyl-carrier-protein] C-acyltransferase (decarboxylating) | H+ + Decanoyl-ACP + Malonyl-acyl-carrierprotein- -> CO2 + 3-oxododecanoyl-acp + ACP | cytosol | 2.3.1.180 | KDHFCO_09245 or KDHFCO_09265 or KDHFCO_09475 | -
rxn05334_c0: (3R)-3-Hydroxybutanoyl-[acyl-carrier-protein] hydro-lyase | (R)-3-Hydroxyoctanoyl-[acyl-carrier protein] -> H2O + (2E)-Octenoyl-[acp] | cytosol | 4.2.1.59, 4.2.1.58, 4.2.1.60, 4.2.1.61 | KDHFCO_02870 or KDHFCO_09235 or KDHFCO_09475 | -
rxn05325_c0: Octanoyl-[acyl-carrier protein]:malonyl-CoA C-acyltransferase(decarboxylating, oxoacyl- and enoyl-reducing) | H+ + NADH + (2E)-Octenoyl-[acp] -> NAD + Octanoyl-ACP | cytosol | 1.3.1.9 | KDHFCO_02875 or KDHFCO_09475 | -
rxn05343_c0: Octanoyl-[acyl-carrier protein]:malonyl-[acyl-carrier-protein] C-acyltransferase (decarboxylating) | H+ + Octanoyl-ACP + Malonyl-acyl-carrierprotein- -> CO2 + 3-oxodecanoyl-acp + ACP | cytosol | 2.3.1.180 | KDHFCO_09245 or KDHFCO_09265 or KDHFCO_09475 | -
rxn05352_c0: Octanoyl-[acyl-carrier protein]:malonyl-CoA C-acyltransferase(decarboxylating, oxoacyl- and enoyl-reducing and thioester-hydrolysing) | H+ + NADPH + (2E)-Octenoyl-[acp] -> NADP + Octanoyl-ACP | cytosol | 1.3.1.10, 1.3.1.104, 1.3.1.39 | KDHFCO_02875 or KDHFCO_09475 | -
rxn05335_c0: (3R)-3-Hydroxypalmitoyl-[acyl-carrier-protein] hydro-lyase | HMA <-> H2O + (2E)-Tetradecenoyl-[acp] | cytosol | 4.2.1.59, 4.2.1.58, 4.2.1.60, 4.2.1.61 | KDHFCO_02870 or KDHFCO_09235 or KDHFCO_09475 | -
rxn05323_c0: Tetradecanoyl-[acyl-carrier protein]:malonyl-CoA C-acyltransferase(decarboxylating, oxoacyl- and enoyl-reducing) | H+ + NADH + (2E)-Tetradecenoyl-[acp] -> NAD + Myristoyl-ACP | cytosol | 1.3.1.9 | KDHFCO_02875 or KDHFCO_09475 | -
rxn05344_c0: Tetradecanoyl-[acyl-carrier protein]:malonyl-[acyl-carrier-protein] C-acyltransferase (decarboxylating) | H+ + Myristoyl-ACP + Malonyl-acyl-carrierprotein- -> CO2 + 3-oxohexadecanoyl-acp + ACP | cytosol | 2.3.1.180 | KDHFCO_09245 or KDHFCO_09265 or KDHFCO_09475 | -
rxn05347_c0: Acyl-[acyl-carrier-protein]:malonyl-[acyl-carrier-protein] C-acyltransferase (decarboxylating) | H+ + Malonyl-acyl-carrierprotein- + Acetyl-ACP -> CO2 + Acetoacetyl-ACP + ACP | cytosol | 2.3.1.180 | KDHFCO_09245 or KDHFCO_09265 or KDHFCO_09475 | -
rxn05355_c0: Dodecanoyl-[acyl-carrier protein]: malonyl-CoA C-acyltransferase(decarboxylating, oxoacyl- and enoyl-reducing and thioester-hydrolysing) | H+ + NADPH + (2E)-Dodecenoyl-[acp] -> NADP + Dodecanoyl-ACP | cytosol | 1.3.1.10, 1.3.1.104, 1.3.1.39 | KDHFCO_02875 or KDHFCO_09475 | -
rxn05994_c0: acyl-[acyl-carrier-protein]:NAD+ oxidoreductase | H+ + NADH + trans-2,3-Dehydroacyl-[acyl-carrier protein] -> NAD + Acyl-[acyl-carrier protein] | cytosol | 1.3.1.9 | KDHFCO_02875 | -
rxn05995_c0: Acyl-[acyl-carrier protein]:NADP+ oxidoreductase (A-specific) | H+ + NADPH + trans-2,3-Dehydroacyl-[acyl-carrier protein] -> NADP + Acyl-[acyl-carrier protein] | cytosol | 1.3.1.10, 1.3.1.104, 1.3.1.39 | KDHFCO_02875 | -
rxn06698_c0: (3R)-3-Hydroxypalmitoyl-[acyl-carrier protein] hydro-lyase | R-3-hydroxypalmitoyl-acyl-carrierprotein- <-> H2O + 2-Hexadecenoyl-[acyl-carrier protein] | cytosol | 4.2.1.59, 4.2.1.58, 4.2.1.60, 4.2.1.61 | KDHFCO_02870 or KDHFCO_09235 | -
rxn07579_c0: rxn07579 | H+ + NADH + (2E)-Octadecenoyl-[acp] -> NAD + Stearoyl-[acyl-carrier protein] | cytosol | 1.3.1.9 | KDHFCO_02875 | -
rxn07976_c0: 3-hydroxyacyl-[acyl-carrier-protein] dehydratase (n-C12:1) | (R)-3-hydroxy-cis-dodec-5-enoyl-[acyl-carrier protein] -> H2O + trans-3-cis-5-dodecenoyl-[acyl-carrier protein] | cytosol | 4.2.1.59, 4.2.1.58, 4.2.1.60, 4.2.1.61 | KDHFCO_02870 or KDHFCO_09235 | -
rxn08386_c0: enoyl-[acyl-carrier-protein] reductase (NADH) (n-C12:1) | H+ + NADH + trans-3-cis-5-dodecenoyl-[acyl-carrier protein] <-> NAD + cis-dodec-5-enoyl-[acyl-carrier protein] | cytosol | 1.3.1.9 | KDHFCO_02875 | -
rxn07977_c0: 3-hydroxyacyl-[acyl-carrier-protein] dehydratase (n-C14:1) | (R)-3-hydroxy-cis-myristol-7-eoyl-[acyl-carrier protein] -> H2O + trans-3-cis-7-myristoleoyl-[acyl-carrier protein] | cytosol | 4.2.1.59, 4.2.1.58, 4.2.1.60, 4.2.1.61 | KDHFCO_02870 or KDHFCO_09235 | -
rxn08390_c0: enoyl-[acyl-carrier-protein] reductase (NADH) (n-C14:1) | H+ + NADH + trans-3-cis-7-myristoleoyl-[acyl-carrier protein] <-> NAD + Tetradecenoyl-ACP | cytosol | 1.3.1.9 | KDHFCO_02875 | -
rxn07978_c0: 3-hydroxyacyl-[acyl-carrier-protein] dehydratase (n-C16:1) | (R)-3-hydroxy-cis-palm-9-eoyl-[acyl-carrier protein] -> H2O + trans-3-cis-9-palmitoleoyl-[acyl-carrier protein] | cytosol | 4.2.1.59, 4.2.1.58, 4.2.1.60, 4.2.1.61 | KDHFCO_02870 or KDHFCO_09235 | -
rxn08394_c0: enoyl-[acyl-carrier-protein] reductase (NADH) (n-C16:1) | H+ + NADH + trans-3-cis-9-palmitoleoyl-[acyl-carrier protein] <-> NAD + Hexadecenoyl-ACP | cytosol | 1.3.1.9 | KDHFCO_02875 | -
rxn07979_c0: 3-hydroxyacyl-[acyl-carrier-protein] dehydratase (n-C18:0) | R-3-Hydroxyoctadecanoyl-acyl-carrierprotein- -> H2O + trans-octadec-2-enoyl-[acyl-carrier protein] | cytosol | 4.2.1.59, 4.2.1.58, 4.2.1.60, 4.2.1.61 | KDHFCO_02870 or KDHFCO_09235 | -
rxn07980_c0: 3-hydroxyacyl-[acyl-carrier-protein] dehydratase (n-C18:1) | (R)-3-hydroxy-cis-vacc-11-enoyl-[acyl-carrier protein] -> H2O + trans-3-cis-11-vacceoyl-[acyl-carrier protein] | cytosol | 4.2.1.59, 4.2.1.58, 4.2.1.60, 4.2.1.61 | KDHFCO_02870 or KDHFCO_09235 | -
rxn08398_c0: enoyl-[acyl-carrier-protein] reductase (NADH) (n-C18:1) | H+ + NADH + trans-3-cis-11-vacceoyl-[acyl-carrier protein] <-> NAD + Octadecenoyl-ACP | cytosol | 1.3.1.9 | KDHFCO_02875 | -

Genes: KDHFCO_06155, KDHFCO_00395, KDHFCO_00400, KDHFCO_02875, KDHFCO_09475, KDHFCO_02870, KDHFCO_09235, KDHFCO_09245, KDHFCO_09265